akk_GCF_018847155.1 (Zhangjyfree/fast-mic-manuscript): glyoxylate cycle
Organism: an organism or community that the file does not name
9 reactions and 3 genes.

reaction | equation | compartment | EC | gene rule | PMID
rxn00248_c0: (S)-malate:NAD+ oxidoreductase | NAD + L-Malate ⇌ H+ + NADH + Oxaloacetate | cytosol | 1.1.1.37 | NZ_CP072024_1_1614 | -
rxn00256_c0: acetyl-CoA:oxaloacetate C-acetyltransferase (thioester-hydrolysing) | H2O + Acetyl-CoA + Oxaloacetate → H+ + CoA + Citrate | cytosol | 2.3.3.3, 2.3.3.16, 2.3.3.1 | NZ_CP072024_1_1751 | -
rxn00973_c0: citrate hydroxymutase | Citrate ⇌ Isocitrate | cytosol | 4.2.1.3 | NZ_CP072024_1_829 | -
rxn01388_c0: isocitrate hydro-lyase (cis-aconitate-forming) | Isocitrate ⇌ H2O + cis-Aconitate | cytosol | 4.2.1.3 | NZ_CP072024_1_829 | -
rxn00974_c0: citrate hydro-lyase (cis-aconitate-forming) | Citrate ⇌ H2O + cis-Aconitate | cytosol | 4.2.1.3 | NZ_CP072024_1_829 | -
rxn15280_c0: isocitrate hydro-lyase (cis-aconitate-forming) | D-threo-Isocitric acid ⇌ H2O + cis-Aconitate | cytosol | 4.2.1.3 | NZ_CP072024_1_829 | -
rxn15281_c0: isocitrate hydro-lyase (cis-aconitate-forming) | D-erythro-Isocitric acid ⇌ H2O + cis-Aconitate | cytosol | 4.2.1.3 | NZ_CP072024_1_829 | -
rxn15171_c0: citrate hydroxymutase | Citrate ⇌ D-threo-Isocitric acid | cytosol | 4.2.1.3 | NZ_CP072024_1_829 | -
rxn15172_c0: citrate hydroxymutase | Citrate ⇌ D-erythro-Isocitric acid | cytosol | 4.2.1.3 | NZ_CP072024_1_829 | -

Genes: NZ_CP072024_1_1614, NZ_CP072024_1_1751, NZ_CP072024_1_829